One subsystem of AGORA2 Bacillus cereus F837, a genome-scale metabolic model of Bacillus cereus F837, version 2.01: 10 reactions and 15 genes.

- L-alanine + proton + Pimeloyl-CoA <-> 8-Amino-7-oxononanoate + Carbon dioxide + Coenzyme A in the cytosol. 8-amino-7-oxononanoate synthase (EC 2.3.1.47), encoded by BCF_RS20105 or WP_001075625.1.
- 8-Amino-7-oxononanoate + S-Adenosyl-L-methionine <-> S-Adenosyl-4-methylthio-2-oxobutanoate + 7,8-Diaminononanoate in the cytosol. adenosylmethionine-8-amino-7-oxononanoate transaminase (EC 2.6.1.62), encoded by BCF_RS20115 or BCF_RS11305 or BCF_RS06295.
- ATP + Carbon dioxide + 7,8-Diaminononanoate -> ADP + Dethiobiotin + 3 proton + hydrogenphosphate in the cytosol. dethiobiotin synthase (EC 6.3.3.3), encoded by BCF_RS20110.
- S-Adenosyl-L-methionine + Dethiobiotin + Sulfur -> Biotin + 5-Deoxyadenosine + proton + L-methionine in the cytosol. Biotin synthase (EC 2.8.1.6), encoded by BCF_RS20090.
- Biotin amide + Water <-> Biotin + Ammonium in the cytosol. Biotin-amide amidohydrolase, encoded by WP_001067746.1 or BCF_RS02435 or BCF_RS11320 or WP_000436678.1.
- ATP + Biotin + proton -> Biotinyl-5-AMP + Diphosphate in the cytosol. Biotin-[Acetyl Coenzyme A-Carboxylase] Ligase (EC 6.2.1.11, 6.3.4.10, 6.3.4.11, 6.3.4.15, 6.3.4.9), encoded by WP_000486733.1.
- Biotinyl-5-AMP + Diphosphate -> ATP + Biotin + proton in the cytosol. biotin-[acetyl-CoA-carboxylase] ligase, irreversible (EC 6.2.1.11, 6.3.4.9, 6.3.4.10, 6.3.4.11, 6.3.4.15), encoded by WP_000486733.1.
- Apocarboxylase (Lys residue) + Biotinyl-5-AMP -> AMP + Holocarboxylase (biotin covalent bound to Lys residue of apoC) + proton in the cytosol. Holocarboxylase Synthestase (Biotin Protein Ligase), encoded by WP_000486733.1.
- Holocarboxylase (biotin covalent bound to Lys residue of apoC) + ATP + Bicarbonate -> ADP + Carboxybiotin-carboxyl-carrier protein + proton + hydrogenphosphate in the cytosol. biotin-carboxyl-carrier-protein:carbon-dioxide ligase (ADP-forming), encoded by (BCF_RS20440 and unknown gene and BCF_RS20435 and unknown gene) or WP_000196803.1.
- Biocytin + Water -> Biotin + L-lysine in the cytosol. Biotinidase (Biotin) (EC 3.5.1.12), encoded by WP_001067746.1 or WP_000436678.1 or BCF_RS11320 or BCF_RS02435.

Subsystem: Biotin metabolism